One subsystem of Streptococcus salivarius JIM8777 (Bhagyasri20/ScRNA_seq), a genome-scale metabolic model of Streptococcus salivarius JIM8777: 38 reactions and 40 genes.
The model file names no subsystems; reactions are grouped by the subsystem or pathway that their identifiers have in BiGG, VMH, KEGG or MetaCyc, so a group may be only a fragment of its pathway.

- Water + Maltotriose => D-glucose + Maltose in the cytosol. Maltodextrin Glucosidase (Maltotriose) (EC 3.2.1.20), no gene assigned.
- D-glucose <=> D-Fructose in the cytosol. Xylose isomerase (EC 5.3.1.5), encoded by g.26457.CDS.53.
- ATP-energy + D-Fructose => ADP + D-Fructose 6-phosphate + Proton in the cytosol. Hexokinase (D-Fructose:ATP) (EC 2.7.1.1, 2.7.1.4), encoded by g.26457.CDS.1892.
- D-Mannose 6-phosphate <=> D-Fructose 6-phosphate in the cytosol. Mannose-6-Phosphate Isomerase (EC 5.3.1.8), encoded by g.26457.CDS.1812 or g.26457.CDS.1196.
- Maltose + Maltotriose => D-glucose + Maltotetraose in the cytosol. Amylomaltase (maltotriose) (EC 2.4.1.25), encoded by g.26457.CDS.716.
- Maltose + Maltotetraose => D-glucose + Maltopentaose in the cytosol. Amylomaltase (maltotetraose) (EC 2.4.1.25), encoded by g.26457.CDS.716.
- Maltose + Maltopentaose => D-glucose + Maltohexaose in the cytosol. Amylomaltase (maltopentaose) (EC 2.4.1.25), encoded by g.26457.CDS.716.
- Maltose + Maltohexaose => D-glucose + Maltoheptaose in the cytosol. Amylomaltase (maltohexaose) (EC 2.4.1.25), encoded by g.26457.CDS.716.
- Maltoheptaose + Hydrogenphosphate <=> D-Glucose 1-phosphate + Maltohexaose in the cytosol. Maltodextrin phosphorylase (maltoheptaose) (EC 2.4.1.1), encoded by g.26457.CDS.455.
- D-Glucose 1-phosphate <=> D-Glucose 6-phosphate in the cytosol. Phosphoglucomutase (EC 5.4.2.2, 5.4.2.5, 5.4.2.8), encoded by g.26457.CDS.1697.
- Maltopentaose + Hydrogenphosphate <=> D-Glucose 1-phosphate + Maltotetraose in the cytosol. Maltodextrin phosphorylase (maltopentaose) (EC 2.4.1.1), encoded by g.26457.CDS.455.
- Maltohexaose + Hydrogenphosphate <=> D-Glucose 1-phosphate + Maltopentaose in the cytosol. Maltodextrin phosphorylase (maltohexaose) (EC 2.4.1.1), encoded by g.26457.CDS.455.
- Acetyl-CoA + Maltose <=> Acetyl-maltose + Coenzyme A in the cytosol. Maltose O-acetyltransferase (EC 2.3.1.79), encoded by g.26457.CDS.1628.
- L-arabinose <=> L-Ribulose in the cytosol. L-arabinose isomerase (EC 5.3.1.4, 5.3.1.5), encoded by g.26457.CDS.1812 or g.26457.CDS.1196.
- Water + Sucrose 6-phosphate => D-Fructose + D-Glucose 6-phosphate in the cytosol. Beta-fructofuranosidase (EC 3.2.1.26), encoded by g.26457.CDS.1703 or g.26457.CDS.1013.
- Water + Lactose => D-Galactose + D-glucose in the cytosol. B-galactosidase (EC 3.2.1.108, 3.2.1.23), encoded by g.26457.CDS.1806 or g.26457.CDS.1806.
- Aldehydo-D-xylose <=> D-xylulose in the cytosol. Xylose isomerase (EC 5.3.1.5), encoded by g.26457.CDS.53.
- D-Glyceraldehyde + Proton + Nicotinamide adenine dinucleotide - reduced <=> Glycerol + Nicotinamide adenine dinucleotide in the cytosol. Alcohol dehydrogenase (glycerol) (EC 1.1.1.21, 1.1.1.72), encoded by g.26457.CDS.1535 or g.26457.CDS.1347 or g.26457.CDS.1045.
- Glycerol + Nicotinamide adenine dinucleotide => Glycerone + Proton + Nicotinamide adenine dinucleotide - reduced in the cytosol. Glycerol dehydrogenase (EC 1.1.1.6), encoded by g.26457.CDS.1905 or g.26457.CDS.1905.
- Glycerone + Phosphoenolpyruvate => Dihydroxyacetone phosphate + Pyruvate in the cytosol. Dihydroxyacetone phosphotransferase (EC 2.7.1.121), encoded by g.26457.CDS.1578 or g.26457.CDS.1578 or g.26457.CDS.1749 or g.26457.CDS.1413.
- 2-Dehydro-3-deoxy-D-galactonate 6-phosphate <=> Glyceraldehyde 3-phosphate + Pyruvate in the cytosol. 2-dehydro-3-deoxy-6-phosphogalactonate aldolase (EC 4.1.2.21, 4.1.2.55), encoded by g.26457.CDS.1186.
- Glycerol 3-phosphate + Nicotinamide adenine dinucleotide phosphate => Dihydroxyacetone phosphate + Proton + Nicotinamide adenine dinucleotide phosphate - reduced in the cytosol. Glycerol-3-phosphate dehydrogenase (NADP) (EC 1.1.1.94), encoded by g.26457.CDS.1908 or g.26457.CDS.1908.
- Alpha-D-ribose 1-phosphate <=> Alpha-D-ribose 5-phosphate in the cytosol. Phosphopentomutase (EC 5.4.2, 5.4.2.2, 5.4.2.7), encoded by g.26457.CDS.482.
- UDPglucose <=> UDP-D-galactose(2-) in the cytosol. UDPglucose 4-Epimerase (EC 5.1.3.2), encoded by g.26457.CDS.762 or g.26457.CDS.1279.
- Arbutin 6-phosphate + Water => D-Glucose 6-phosphate + Hydroquinone in the cytosol. Arbutin 6-phosphate glucohydrolase (EC 3.2.1.86), encoded by g.26457.CDS.1702 or g.26457.CDS.336.
- N-acetyl-D-glucosamine 6-phosphate(2-) + Water => Acetate + D-Glucosamine 6-phosphate in the cytosol. N-Acetylglucosamine-6-Phosphate Deacetylase (EC 3.5.1.25), encoded by g.26457.CDS.159.
- D-Glucosamine 6-phosphate + Water => D-Fructose 6-phosphate + Ammonium in the cytosol. Glucosamine-6-Phosphate Deaminase (EC 3.5.99.6), encoded by g.26457.CDS.736.
- 6-Phospho-beta-D-glucosyl-(1,4)-D-glucose + Water => D-Glucose 6-phosphate + D-glucose in the cytosol. 6-phospho-beta-glucosidase, encoded by (g.26457.CDS.336 or g.26457.CDS.1702) or (g.26457.CDS.336 or g.26457.CDS.1702).
- D-Galactarate => 5-Dehydro-4-deoxy-D-glucarate + Water in the cytosol. Galactarate dehydratase (EC 4.2.1.42), encoded by g.26457.CDS.742.
- 2-Oxobutanoate + Coenzyme A => Formate + Propionyl-CoA in the cytosol. 2-Oxobutanoate formate lyase (EC 2.3.1, 2.3.1.54), encoded by g.26457.CDS.1550.
- Hydrogenphosphate + Propionyl-CoA => Coenzyme A + Propanoyl phosphate in the cytosol. Phosphate acetyltransferase (EC 2.3.1.222, 2.3.1.8), encoded by g.26457.CDS.1614.
- ADP + Propanoyl phosphate <=> ATP-energy + Propionate in the cytosol. Propionate kinase (EC 2.7.2.15), encoded by g.26457.CDS.1832.
- ATP-energy + D-Mannose => ADP + Proton + D-Mannose 6-phosphate in the cytosol. Hexokinase (D-Mannose:ATP) (EC 2.7.1.1, 2.7.1.7), no gene assigned.
- ATP-energy + D-Fructose 1-phosphate => ADP + D-Fructose 1,6-bisphosphate + Proton in the cytosol. Fructose-1-phosphate kinase (EC 2.7.1.56), encoded by 347253.5.peg.1895 or 347253.5.peg.320.
- ATP-energy + D-Tagatose 6-phosphate => ADP + Proton + D-Tagatose 1,6-biphosphate in the cytosol. Phosphofructokinase (EC 2.7.1.11, 2.7.1.144, 2.7.1.56), encoded by ((g.26457.CDS.1604 or g.26457.CDS.660) and unknown gene) or g.26457.CDS.107 or g.26457.CDS.1445.
- 2-phosphonatoglycolate(3-) + Water => Glycolate + Hydrogenphosphate in the cytosol. Phosphoglycolate Phosphatase (EC 3.1.3.18), encoded by g.26457.CDS.1266.
- Water + Alpha,alpha-Trehalose 6-phosphate => D-Glucose 6-phosphate + D-glucose in the cytosol. Trehalose-6-phosphate hydrolase (EC 3.2.1.122, 3.2.1.93), encoded by g.26457.CDS.1054.
- Gamma-glutamyl-gamma-butyraldehyde + Water + Nicotinamide adenine dinucleotide phosphate <=> Gamma-glutamyl-gamma aminobutyric acid + 2 Proton + Nicotinamide adenine dinucleotide phosphate - reduced in the cytosol. Gamma-glutamyl-gamma aminobutyric acid dehydrogenase (EC 1.2.1.-), encoded by g.26457.CDS.1684.

Genes: g.26457.CDS.1578, g.26457.CDS.1749, g.26457.CDS.1413, 347253.5.peg.1895, 347253.5.peg.320, g.26457.CDS.1604, g.26457.CDS.660, g.26457.CDS.107, g.26457.CDS.1445, g.26457.CDS.1812, g.26457.CDS.1196, g.26457.CDS.1703, g.26457.CDS.1013, g.26457.CDS.1806, g.26457.CDS.53, g.26457.CDS.1535, g.26457.CDS.1347, g.26457.CDS.1045, g.26457.CDS.1908, g.26457.CDS.1697, g.26457.CDS.1832, g.26457.CDS.482, g.26457.CDS.1614, g.26457.CDS.762, g.26457.CDS.1279, g.26457.CDS.1702, g.26457.CDS.336, g.26457.CDS.159, g.26457.CDS.716, g.26457.CDS.736, g.26457.CDS.742, g.26457.CDS.1905, g.26457.CDS.1892, g.26457.CDS.1628, g.26457.CDS.455, g.26457.CDS.1550, g.26457.CDS.1266, g.26457.CDS.1054, g.26457.CDS.1186, g.26457.CDS.1684

Subsystem: Alternate Carbon Metabolism